Empty model structure (qLSLab/integrate): Pyruvate metabolism
Organism: Homo sapiens
3 reactions and 3 genes.
The model file names no subsystems; reactions are grouped by the subsystem or pathway that their identifiers have in BiGG, VMH, KEGG or MetaCyc, so a group may be only a fragment of its pathway.

1. ME2, EC 1.1.1.38, 1.1.1.39
   malatem + NADm => CO2m + NADHm + pyruvatem  (mitochondrium)
   Genes: ME2

2. PC, EC 6.4.1.1
   ATPm + HCO3m + pyruvatem => ADPm + Hm + OAAm + Pim  (mitochondrium)
   Genes: PC

3. ME3, EC 1.1.1.40
   malatem + NADPm => CO2m + NADPHm + pyruvatem  (mitochondrium)
   Genes: ME3